complete metabolite info (LewisLabUCSD/celegans_reconciliation): fatty acid biosynthesis initiation
Organism: an organism or community that the file does not name
4 reactions and 2 genes.

reaction | equation | compartment | EC | gene rule | PMID
ACCOAC_c: Acetyl-CoA carboxylase | bicarbonate [mitochondrion] + ATP [cytosol] + acetyl-CoA [cytosol] -> phosphate [cytosol] + 2 H+ [mitochondrion] + ADP [nucleus] + malonyl-CoA [cytosol] | several | 6.4.1.2 | pod-2 | -
MCOATA_c: [Acyl-carrier protein] S-malonyltransferase | H+ [mitochondrion] + malonyl-CoA [cytosol] + a holo-[acp] [extracellular space] -> CoA [nucleus] + a malonyl-[acp] [cytosol] | several | 2.3.1.39 | fasn-1 | -
KAS14_c: acetoacetyl-[acyl-carrier protein] synthase | an acetyl-[acp] [cytosol] + a malonyl-[acp] [cytosol] -> CO2 [extracellular space] + an acetoacetyl-[acp] [extracellular space] + a holo-[acp] [extracellular space] | several | 2.3.1.41 | fasn-1 | -
ACOATA_c: [Acyl-carrier protein] S-acetyltransferase | acetyl-CoA [cytosol] + a holo-[acp] [extracellular space] -> CoA [nucleus] + an acetyl-[acp] [cytosol] | several | 2.3.1.38 | fasn-1 | -